KBase model GCF_001314305.1: Valine, leucine and isoleucine biosynthesis
Organism: Stenotrophomonas acidaminiphila
10 reactions and 8 genes.
The model file names no subsystems; reactions are grouped by the subsystem or pathway that their identifiers have in BiGG, VMH, KEGG or MetaCyc, so a group may be only a fragment of its pathway.

1. (S)-2-Aceto-2-hydroxybutanoate:NADP+ oxidoreductase (isomerizing), EC 1.1.1.86, 5.4.99.3
   2-Aceto-2-hydroxybutanoate ⇌ (R)-3-Hydroxy-3-methyl-2-oxopentanoate  (cytosol)
   Genes: AOT14_RS14175

2. (R)-2,3-Dihydroxy-3-methylpentanoate:NADP+ oxidoreductase (isomerizing), EC 1.1.1.86
   NADP + 2,3-Dihydroxy-3-methylvalerate ⇌ NADPH + H+ + (R)-3-Hydroxy-3-methyl-2-oxopentanoate  (cytosol)
   Genes: AOT14_RS14175

3. L-Valine:pyruvate aminotransferase, EC 2.6.1.66
   Pyruvate + L-Valine ⇌ L-Alanine + 3-Methyl-2-oxobutanoate  (cytosol)
   Genes: AOT14_RS03215

4. acetyl-CoA:3-methyl-2-oxobutanoate C-acetyltransferase (thioester-hydrolysing, carboxymethyl-forming), EC 2.3.3.13, 4.1.3.12
   H2O + Acetyl-CoA + 3-Methyl-2-oxobutanoate → CoA + H+ + 2-Isopropylmalate  (cytosol)
   Genes: AOT14_RS14195

5. 2-Isopropylmalate hydro-lyase, EC 4.2.1.33
   2-Isopropylmalate ⇌ H2O + 2-Isopropylmaleate  (cytosol)
   Genes: AOT14_RS14205 or AOT14_RS14200 or (AOT14_RS14205 and AOT14_RS14200)

6. 3-Isopropylmalate hydro-lyase, EC 4.2.1.33
   3-Isopropylmalate ⇌ H2O + 2-Isopropylmaleate  (cytosol)
   Genes: AOT14_RS14205 or AOT14_RS14200 or (AOT14_RS14205 and AOT14_RS14200)

7. 3-Isopropylmalate:NAD+ oxidoreductase, EC 1.1.1.85
   NAD + 3-Isopropylmalate ⇌ NADH + H+ + 2-isopropyl-3-oxosuccinate  (cytosol)
   Genes: AOT14_RS14210

8. L-Isoleucine:NAD+ oxidoreductase(deaminating), EC 1.4.1.9
   H2O + NAD + L-Isoleucine ⇌ NADH + NH3 + H+ + 3MOP  (cytosol)
   Genes: AOT14_RS06410

9. (R)-2,3-Dihydroxy-3-methylpentanoate hydro-lyase, EC 4.2.1.9
   2,3-Dihydroxy-3-methylvalerate → H2O + 3MOP  (cytosol)
   Genes: AOT14_RS02155

10. (R)-2,3-Dihydroxy-3-methylbutanoate:NADP+ oxidoreductase (isomerizing), EC 1.1.1.86
   NADP + 2,3-Dihydroxy-isovalerate ⇌ NADPH + H+ + 2-Oxo-3-hydroxyisovalerate  (cytosol)
   Genes: AOT14_RS14175